Generated from BioCyc Pathway/Genome Database (SystemsBioinformatics/pub-data): Reactions with no subsystem (part 1 of 6)
Organism: an organism or community that the file does not name
906 reactions and 354 genes.

- L-selenocystathionine -> 2-aminoprop-2-enoate + seleno-L-homocysteine in the CCO-CYTOSOL. RXN-15137, encoded by (BP0112) or (BP0815). BIOCYC: RXN-15137
- H2O + L-selenocystathionine <-> ammonium + pyruvate + seleno-L-homocysteine in the CCO-CYTOSOL. Selenocystathionine L-homocysteine-lyase (deaminating) (EC 4.4.1.13), encoded by (BP0112) or (BP0815). BIOCYC: RXN-12729
- L-ornithine + pyruvate <-> L-glutamate-5-semialdehyde + L-alanine in the CCO-CYTOSOL. ORNITHINE--OXO-ACID-AMINOTRANSFERASE-RXN-L-ORNITHINE/PYRUVATE//L-ALPHA-ALANINE/L-GLUTAMATE_GAMMA-SEMIALDEHYDE.69. (EC 2.6.1.13), encoded by BP0539. BIOCYC: ORNITHINE--OXO-ACID-AMINOTRANSFERASE-RXN
- a pimeloyl-[acp] + L-alanine + H+ <-> 8-amino-7-oxononanoate + a soluble [acyl-carrier protein] + CO2 in the CCO-CYTOSOL. RXN-11484 (EC 2.3.1.47), encoded by BP2164. BIOCYC: RXN-11484
- a glutaryl-[acp] methyl ester + a malonyl-[acp] + H+ <-> a 3-oxopimeloyl-[acp] methyl ester + a soluble [acyl-carrier protein] + CO2 in the CCO-CYTOSOL. RXN-11479 (EC 2.3.1.41, 2.3.1.179), encoded by (BP2439) or (BP2443). BIOCYC: RXN-11479
- a (5Z)-tetradec-5-enoyl-[acp] + a malonyl-[acp] + H+ <-> a (7Z)-3-oxo-hexadec-7-enoyl-[acp] + a soluble [acyl-carrier protein] + CO2 in the CCO-CYTOSOL. RXN-16621 (EC 2.3.1.41, 2.3.1.179), encoded by (BP2439) or (BP2443). BIOCYC: RXN-16621
- a butanoyl-[acp] + a malonyl-[acp] + H+ <-> a 3-oxohexanoyl-[acp] + a soluble [acyl-carrier protein] + CO2 in the CCO-CYTOSOL. butyryl-[acyl-carrier protein]:malonyl-[acyl-carrier-protein] (EC 2.3.1.41, 2.3.1.179), encoded by (BP2439) or (BP2443). BIOCYC: RXN-9516
- an octanoyl-[acp] + a malonyl-[acp] + H+ <-> a 3-oxodecanoyl-[acp] + a soluble [acyl-carrier protein] + CO2 in the CCO-CYTOSOL. Octanoyl-[acyl-carrier protein]:malonyl-[acyl-carrier-protein] (EC 2.3.1.41, 2.3.1.179), encoded by (BP2439) or (BP2443). BIOCYC: RXN-9527
- a (3Z)-dodec-3-enoyl-[acp] + a malonyl-[acp] + H+ <-> a (5Z)-3-oxo-tetradec-5-enoyl-[acp] + a soluble [acyl-carrier protein] + CO2 in the CCO-CYTOSOL. RXN-16615 (EC 2.3.1.41, 2.3.1.179), encoded by (BP2439) or (BP2443). BIOCYC: RXN-16615
- a (3Z)-dec-3-enoyl-[acp] + a malonyl-[acp] + H+ <-> a (5Z)-3-oxododec-5-enoyl-[acp] + a soluble [acyl-carrier protein] + CO2 in the CCO-CYTOSOL. RXN0-2141 (EC 2.3.1.41, 2.3.1.179), encoded by (BP2439) or (BP2443). BIOCYC: RXN0-2141
- a malonyl-[acp] methyl ester + a malonyl-[acp] + H+ <-> a 3-oxoglutaryl-[acp] methyl ester + a soluble [acyl-carrier protein] + CO2 in the CCO-CYTOSOL. 3-oxo-glutaryl-[acp] methyl ester synthase (EC 2.3.1.41, 2.3.1.179), encoded by (BP2439) or (BP2443). BIOCYC: RXN-11474
- a stearoyl-[acp] + CoA <-> a soluble [acyl-carrier protein] + stearoyl-CoA in the CCO-CYTOSOL. RXN3O-5304 (EC 2.3.1.86, 2.3.1.-), encoded by (BP0624) or (BP3246). BIOCYC: RXN3O-5304
- a hexanoyl-[acp] + a malonyl-[acp] + H+ <-> a 3-oxooctanoyl-[acp] + a soluble [acyl-carrier protein] + CO2 in the CCO-CYTOSOL. hexanoyl-[acyl-carrier protein]:malonyl-[acyl-carrier-protein] (EC 2.3.1.41, 2.3.1.179), encoded by (BP2439) or (BP2443). BIOCYC: RXN-9523
- a decanoyl-[acp] + a malonyl-[acp] + H+ <-> a 3-oxododecanoyl-[acp] + a soluble [acyl-carrier protein] + CO2 in the CCO-CYTOSOL. Decanoyl-[acyl-carrier protein]:malonyl-[acyl-carrier-protein] (EC 2.3.1.41, 2.3.1.179), encoded by (BP2439) or (BP2443). BIOCYC: RXN-9531
- a myristoyl-[acp] + a malonyl-[acp] + H+ <-> a 3-oxohexadecanoyl-[acp] + a soluble [acyl-carrier protein] + CO2 in the CCO-CYTOSOL. 3-oxo-palmitoyl-[acyl-carrier protein] synthase (EC 2.3.1.41, 2.3.1.179), encoded by (BP2439) or (BP2443). BIOCYC: RXN-9539
- a palmitoyl-[acp] + a malonyl-[acp] + H+ <-> a 3-oxooctadecanoyl-[acp] + a soluble [acyl-carrier protein] + CO2 in the CCO-CYTOSOL. Hexadecanoyl-[acyl-carrier-protein]:malonyl-[acyl-carrier-protein]  C-acyltransferase (EC 2.3.1.41, 2.3.1.86, 2.3.1.179), encoded by (BP0624) or (BP2439) or (BP2443) or (BP3246). BIOCYC: RXN3O-1803
- a dodecanoyl-[acp] + a malonyl-[acp] + H+ <-> a 3-oxotetradecanoyl-[acp] + a soluble [acyl-carrier protein] + CO2 in the CCO-CYTOSOL. dodecanoyl-[acyl-carrier-protein]:malonyl-[acyl-carrier-protein] (EC 2.3.1.41, 2.3.1.85, 2.3.1.86, 2.3.1.179), encoded by (BP0624) or (BP2439) or (BP2443) or (BP3246). BIOCYC: RXN-9535
- a stearoyl-[acp] + sn-glycerol 3-phosphate <-> 1-stearoyl-sn-glycerol 3-phosphate + a soluble [acyl-carrier protein] in the CCO-CYTOSOL. glycerol-3-phosphate acyltransferase (C18:0) (EC 2.3.1.15), encoded by BP1718. BIOCYC: RXN-16024
- a dodecanoyl-[acp] + malonyl-CoA + H+ <-> a 3-oxotetradecanoyl-[acp] + CoA + CO2 in the CCO-CYTOSOL. 3-oxo-meristoyl-[acyl-carrier protein] synthase (EC 2.3.1.41, 2.3.1.85, 2.3.1.86), encoded by (BP0624) or (BP2439) or (BP2443) or (BP3246). BIOCYC: RXN-9653
- a 3-oxotetradecanoyl-[acp] + NADPH + H+ -> a (3R)-3-hydroxytetradecanoyl-[acp] + NADP+ in the CCO-CYTOSOL. (3R)-3-Hydroxytetradecanoyl-[acyl-carrier-protein]:NADP+ (EC 1.1.1.100, 2.3.1.85, 2.3.1.86), encoded by (BP3246) or (BP2554) or (BP2441) or (BP1785) or (BP1672) or (BP1150) or (BP1128) or (BP0624) or (BP0466) or (BP2094) or (BP0859). BIOCYC: RXN-9536
- a (3R)-3-hydroxytetradecanoyl-[acp] <-> a (2E)-tetradec-2-enoyl-[acp] + H2O in the CCO-CYTOSOL. (3R)-3-Hydroxypalmitoyl-[acyl-carrier-protein] hydro-lyase (EC 2.3.1.85, 2.3.1.86, 4.2.1.59), encoded by (BP3246) or (BP0624). BIOCYC: RXN-9537
- a myristoyl-[acp] + NADP+ <-> a (2E)-tetradec-2-enoyl-[acp] + NADPH + H+ in the CCO-CYTOSOL. enoyl-[acyl-carrier-protein] reductase (NADPH) (n-C14:0) (EC 1.3.1.10, 1.3.1.39, 2.3.1.85, 2.3.1.86), encoded by (BP3246) or (BP3215) or (BP1002) or (BP0624). BIOCYC: RXN-9538
- a myristoyl-[acp] + malonyl-CoA + H+ <-> a 3-oxohexadecanoyl-[acp] + CoA + CO2 in the CCO-CYTOSOL. 3-oxo-palmitoyl-[acyl-carrier protein] synthase (EC 2.3.1.41, 2.3.1.85, 2.3.1.86), encoded by (BP0624) or (BP2439) or (BP2443) or (BP3246). BIOCYC: RXN-9654
- a 3-oxohexadecanoyl-[acp] + NADPH + H+ -> a (3R)-3-hydroxyhexadecanoyl-[acp] + NADP+ in the CCO-CYTOSOL. 3-oxo-palmitoyl-[acyl-carrier protein] reductase (EC 1.1.1.100, 2.3.1.85, 2.3.1.86), encoded by (BP3246) or (BP2554) or (BP2441) or (BP1785) or (BP1672) or (BP1150) or (BP1128) or (BP0624) or (BP0466) or (BP2094) or (BP0859). BIOCYC: RXN-9540
- a (3R)-3-hydroxyhexadecanoyl-[acp] <-> a (2E)-hexadec-2-enoyl-[acp] + H2O in the CCO-CYTOSOL. 4.2.1.61-RXN (EC 2.3.1.85, 2.3.1.86, 4.2.1.59), encoded by (BP3246) or (BP0624). BIOCYC: 4.2.1.61-RXN
- a palmitoyl-[acp] + NADP+ <-> a (2E)-hexadec-2-enoyl-[acp] + NADPH + H+ in the CCO-CYTOSOL. enoyl-[acyl-carrier-protein] reductase (NADPH) (n-C16:0) (EC 1.3.1.10, 1.3.1.39, 2.3.1.85, 2.3.1.86), encoded by (BP3246) or (BP3215) or (BP1002) or (BP0624). BIOCYC: RXN-9542
- a decanoyl-[acp] + malonyl-CoA + H+ <-> a 3-oxododecanoyl-[acp] + CoA + CO2 in the CCO-CYTOSOL. 3-oxo-dodecanoyl-[acyl-carrier protein] synthase (EC 2.3.1.41, 2.3.1.85, 2.3.1.86), encoded by (BP0624) or (BP2439) or (BP2443) or (BP3246). BIOCYC: RXN-9652
- a 3-oxododecanoyl-[acp] + NADPH + H+ -> a (3R)-3-hydroxydodecanoyl-[acp] + NADP+ in the CCO-CYTOSOL. (3R)-3-Hydroxydodecanoyl-[acyl-carrier-protein]:NADP+ oxidoreductase (EC 1.1.1.100, 2.3.1.85, 2.3.1.86), encoded by (BP3246) or (BP2554) or (BP2441) or (BP1785) or (BP1672) or (BP1150) or (BP1128) or (BP0624) or (BP0466) or (BP2094) or (BP0859). BIOCYC: RXN-9532
- a (3R)-3-hydroxydodecanoyl-[acp] <-> a (2E)-dodec-2-enoyl-[acp] + H2O in the CCO-CYTOSOL. (3R)-3-Hydroxybutanoyl-[acyl-carrier-protein] hydro-lyase (EC 2.3.1.85, 2.3.1.86, 4.2.1.59), encoded by (BP3246) or (BP0624). BIOCYC: RXN-9533
- a dodecanoyl-[acp] + NADP+ <-> a (2E)-dodec-2-enoyl-[acp] + NADPH + H+ in the CCO-CYTOSOL. Dodecanoyl-[acyl-carrier protein]: malonyl-CoA (EC 1.3.1.10, 1.3.1.39, 2.3.1.85, 2.3.1.86), encoded by (BP3246) or (BP3215) or (BP1002) or (BP0624). BIOCYC: RXN-9534
- a hexanoyl-[acp] + malonyl-CoA + H+ <-> a 3-oxooctanoyl-[acp] + CoA + CO2 in the CCO-CYTOSOL. 3-oxo-octanoyl-[acyl-carrier protein] synthase (EC 2.3.1.41, 2.3.1.85, 2.3.1.86), encoded by (BP0624) or (BP2439) or (BP2443) or (BP3246). BIOCYC: RXN-9650
- a 3-oxooctanoyl-[acp] + NADPH + H+ -> a (3R)-3-hydroxyoctanoyl-[acp] + NADP+ in the CCO-CYTOSOL. 3-oxo-octanoyl-[acyl-carrier protein] reductase (EC 1.1.1.100, 2.3.1.85, 2.3.1.86), encoded by (BP3246) or (BP2554) or (BP2441) or (BP1785) or (BP1672) or (BP1150) or (BP1128) or (BP0624) or (BP0466) or (BP2094) or (BP0859). BIOCYC: RXN-9524
- a (3R)-3-hydroxyoctanoyl-[acp] <-> a (2E)-oct-2-enoyl-[acp] + H2O in the CCO-CYTOSOL. 4.2.1.59-RXN (EC 2.3.1.85, 2.3.1.86), encoded by (BP3246) or (BP0624). BIOCYC: 4.2.1.59-RXN
- an octanoyl-[acp] + NADP+ <-> a (2E)-oct-2-enoyl-[acp] + NADPH + H+ in the CCO-CYTOSOL. Octanoyl-[acyl-carrier protein]:malonyl-CoA (EC 1.3.1.10, 1.3.1.39, 2.3.1.85, 2.3.1.86), encoded by (BP3246) or (BP3215) or (BP1002) or (BP0624). BIOCYC: RXN-9526
- stearoyl-CoA + H2O -> stearate + CoA + H+ in the CCO-CYTOSOL. fatty-acid-CoA thioesterase (octadecanoate) (EC 3.1.2.2), encoded by (BP2807) or (BP1733). BIOCYC: RXN-9624
- a 3-oxoglutaryl-[acp] methyl ester + NADPH + H+ -> a (3R)-3-hydroxyglutaryl-[acp] methyl ester + NADP+ in the CCO-CYTOSOL. 3-oxo-glutaryl-[acp] methyl ester reductase (EC 1.1.1.100), encoded by (BP3246) or (BP2554) or (BP2441) or (BP1785) or (BP1672) or (BP1150) or (BP1128) or (BP0624) or (BP0466) or (BP2094) or (BP0859). BIOCYC: RXN-11476
- a (5Z)-3-oxododec-5-enoyl-[acp] + NADPH + H+ -> a (3R,5Z)-3-hydroxydodec-5-enoyl-[acp] + NADP+ in the CCO-CYTOSOL. RXN0-2142 (EC 1.1.1.100), encoded by (BP2094) or (BP0466) or (BP1128) or (BP1150) or (BP1672) or (BP1785) or (BP2441) or (BP2554). BIOCYC: RXN0-2142
- a (3R,5Z)-3-hydroxy-tetradec-5-enoyl-[acp] + NADP+ <-> a (5Z)-3-oxo-tetradec-5-enoyl-[acp] + NADPH + H+ in the CCO-CYTOSOL. RXN-16616 (EC 1.1.1.100), encoded by (BP2094) or (BP0466) or (BP1128) or (BP1150) or (BP1672) or (BP1785) or (BP2441) or (BP2554). BIOCYC: RXN-16616
- an octanoyl-[acp] + malonyl-CoA + H+ <-> a 3-oxodecanoyl-[acp] + CoA + CO2 in the CCO-CYTOSOL. 3-oxo-decanoyl-[acyl-carrier protein] synthase (EC 2.3.1.41, 2.3.1.85, 2.3.1.86), encoded by (BP0624) or (BP2439) or (BP2443) or (BP3246). BIOCYC: RXN-9651
- a 3-oxodecanoyl-[acp] + NADPH + H+ -> a (3R)-3-hydroxydecanoyl-[acp] + NADP+ in the CCO-CYTOSOL. (3R)-3-Hydroxydecanoyl-[acyl-carrier-protein]:NADP+ oxidoreductase (EC 1.1.1.100, 2.3.1.85, 2.3.1.86), encoded by (BP3246) or (BP2554) or (BP2441) or (BP1785) or (BP1672) or (BP1150) or (BP1128) or (BP0624) or (BP0466) or (BP2094) or (BP0859). BIOCYC: RXN-9528
- a (3R)-3-hydroxydecanoyl-[acp] <-> a (2E)-dec-2-enoyl-[acp] + H2O in the CCO-CYTOSOL. (3R)-3-hydroxydecanoyl-[acyl-carrier protein] hydro-lyase (EC 2.3.1.85, 2.3.1.86, 4.2.1.59), encoded by (BP3246) or (BP0624). BIOCYC: RXN-9655
- a decanoyl-[acp] + NADP+ <-> a (2E)-dec-2-enoyl-[acp] + NADPH + H+ in the CCO-CYTOSOL. trans-delta2-decenoyl-[acp]reductase (EC 1.3.1.10, 1.3.1.39, 2.3.1.85, 2.3.1.86), encoded by (BP3246) or (BP3215) or (BP1002) or (BP0624). BIOCYC: RXN-9530
- a butanoyl-[acp] + malonyl-CoA + H+ <-> a 3-oxohexanoyl-[acp] + CoA + CO2 in the CCO-CYTOSOL. 3-oxo-hexanoyl-[acyl-carrier protein] synthase (EC 2.3.1.41, 2.3.1.85, 2.3.1.86), encoded by (BP0624) or (BP2439) or (BP2443) or (BP3246). BIOCYC: RXN-9648
- a 3-oxohexanoyl-[acp] + NADPH + H+ -> a (3R)-3-hydroxyhexanoyl-[acp] + NADP+ in the CCO-CYTOSOL. (3R)-3-Hydroxyhexanoyl-[acyl-carrier-protein]:NADP+ oxidoreductase (EC 1.1.1.100, 2.3.1.85, 2.3.1.86), encoded by (BP3246) or (BP2554) or (BP2441) or (BP1785) or (BP1672) or (BP1150) or (BP1128) or (BP0624) or (BP0466) or (BP2094) or (BP0859). BIOCYC: RXN-9518
- a (3R)-3-hydroxyhexanoyl-[acp] <-> a (2E)-hex-2-enoyl-[acp] + H2O in the CCO-CYTOSOL. (3R)-3-Hydroxybutanoyl-[acyl-carrier-protein] hydro-lyase (EC 2.3.1.85, 2.3.1.86, 4.2.1.59), encoded by (BP3246) or (BP0624). BIOCYC: RXN-9520
- a hexanoyl-[acp] + NADP+ <-> a (2E)-hex-2-enoyl-[acp] + NADPH + H+ in the CCO-CYTOSOL. Hexanoyl-[acyl-carrier protein]:oxoacyl- and enoyl-reducing and (EC 1.3.1.10, 1.3.1.39, 2.3.1.85, 2.3.1.86), encoded by (BP3246) or (BP3215) or (BP1002) or (BP0624). BIOCYC: RXN-9521
- a (7Z)-3-oxo-hexadec-7-enoyl-[acp] + NADPH + H+ -> a (3R,7Z)-3-hydroxy-hexadec-7-enoyl-[acp] + NADP+ in the CCO-CYTOSOL. RXN-16622 (EC 1.1.1.100), encoded by (BP2094) or (BP0466) or (BP1128) or (BP1150) or (BP1672) or (BP1785) or (BP2441) or (BP2554). BIOCYC: RXN-16622
- a 3-oxopimeloyl-[acp] methyl ester + NADPH + H+ -> a (3R)-3-hydroxypimeloyl-[acp] methyl ester + NADP+ in the CCO-CYTOSOL. 3-oxo-pimeloyl-[acp] methyl ester reductase (EC 1.1.1.100), encoded by (BP3246) or (BP2554) or (BP2441) or (BP1785) or (BP1672) or (BP1150) or (BP1128) or (BP0624) or (BP0466) or (BP2094) or (BP0859). BIOCYC: RXN-11480
- L-ornithine + 5-guanidino-2-oxopentanoate <-> L-glutamate-5-semialdehyde + L-arginine in the CCO-CYTOSOL. ORNITHINE--OXO-ACID-AMINOTRANSFERASE-RXN-L-ORNITHINE/CPD-824//ARG/L-GLUTAMATE_GAMMA-SEMIALDEHYDE.56. (EC 2.6.1.13), encoded by BP0539. BIOCYC: ORNITHINE--OXO-ACID-AMINOTRANSFERASE-RXN
- glyoxylate + L-ornithine <-> L-glutamate-5-semialdehyde + glycine in the CCO-CYTOSOL. ORNITHINE--OXO-ACID-AMINOTRANSFERASE-RXN-L-ORNITHINE/GLYOX//GLY/L-GLUTAMATE_GAMMA-SEMIALDEHYDE.54. (EC 2.6.1.13), encoded by BP0539. BIOCYC: ORNITHINE--OXO-ACID-AMINOTRANSFERASE-RXN
- D-allothreonine <-> glycine + acetaldehyde in the CCO-CYTOSOL. rxn11730 (EC 4.1.2.42), encoded by (BP0453) or (BP2952). BIOCYC: RXN-9702
- D-threonine <-> glycine + acetaldehyde in the CCO-CYTOSOL. 4.1.2.42-RXN, encoded by BP0453. BIOCYC: 4.1.2.42-RXN
- L-threonine <-> glycine + acetaldehyde in the CCO-CYTOSOL. L-Threonine acetaldehyde-lyase (EC 4.1.2.5, 4.1.2.48), encoded by BP2407. BIOCYC: THREONINE-ALDOLASE-RXN
- ethanol + hydrogen peroxide <-> acetaldehyde + 2 H2O in the CCO-CYTOSOL. RXN66-1 (EC 1.11.1.6), encoded by BP3852. BIOCYC: RXN66-1
- phosphonoacetaldehyde + H2O <-> acetaldehyde + phosphate + H+ in the CCO-CYTOSOL. 2-Phosphonoacetaldehyde phosphonohydrolase (EC 3.11.1.1), encoded by BP2275. BIOCYC: PHOSPHONOACETALDEHYDE-HYDROLASE-RXN
- L-ornithine + 4-hydroxyphenylpyruvate <-> L-glutamate-5-semialdehyde + L-tyrosine in the CCO-CYTOSOL. ORNITHINE--OXO-ACID-AMINOTRANSFERASE-RXN-L-ORNITHINE/P-HYDROXY-PHENYLPYRUVATE//TYR/L-GLUTAMATE_GAMMA-SEMIALDEHYDE.73. (EC 2.6.1.13), encoded by BP0539. BIOCYC: ORNITHINE--OXO-ACID-AMINOTRANSFERASE-RXN
- L-ornithine + keto-phenylpyruvate <-> L-glutamate-5-semialdehyde + L-phenylalanine in the CCO-CYTOSOL. ORNITHINE--OXO-ACID-AMINOTRANSFERASE-RXN-L-ORNITHINE/PHENYL-PYRUVATE//PHE/L-GLUTAMATE_GAMMA-SEMIALDEHYDE.64. (EC 2.6.1.13), encoded by BP0539. BIOCYC: ORNITHINE--OXO-ACID-AMINOTRANSFERASE-RXN
- L-ornithine + 4-(methylsulfanyl)-2-oxobutanoate <-> L-glutamate-5-semialdehyde + L-methionine in the CCO-CYTOSOL. ORNITHINE--OXO-ACID-AMINOTRANSFERASE-RXN-L-ORNITHINE/CPD-479//MET/L-GLUTAMATE_GAMMA-SEMIALDEHYDE.56. (EC 2.6.1.13), encoded by BP0539. BIOCYC: ORNITHINE--OXO-ACID-AMINOTRANSFERASE-RXN
- L-methionine + 2-oxoglutarate <-> 4-(methylsulfanyl)-2-oxobutanoate + L-glutamate in the CCO-CYTOSOL. 2-keto-4-methylthiobutyrate transamination (EC 2.6.1.57), encoded by (BP1795) or (BP2858). BIOCYC: RXN-14147
- 2-oxoglutarate + L-phenylalanine <-> keto-phenylpyruvate + L-glutamate in the CCO-CYTOSOL. 2.6.1.57-RXN-PHE/2-KETOGLUTARATE//PHENYL-PYRUVATE/GLT.41., encoded by (BP1795) or (BP2858). BIOCYC: 2.6.1.57-RXN
- beta-alanine + 2-oxoglutarate <-> 3-oxopropanoate + L-glutamate in the CCO-CYTOSOL. 3-Aminopropanoate:2-oxoglutarate aminotransferase (EC 2.6.1.19), encoded by BP1977. BIOCYC: RXN-2901
- L-tryptophan + 2-oxoglutarate <-> (indol-3-yl)pyruvate + L-glutamate in the CCO-CYTOSOL. L-Tryptophan:2-oxoglutarate aminotransferase (EC 2.6.1.27), encoded by (BP1795) or (BP2858). BIOCYC: TRYPTOPHAN-AMINOTRANSFERASE-RXN
- a [2-aminoadipate carrier protein]-L-ornithine + 2-oxoglutarate <-> a [2-aminoadipate carrier protein]-L-glutamate 5-semialdehyde + L-glutamate in the CCO-CYTOSOL. RXN-15007 (EC 2.6.1.11), encoded by (BP0451) or (BP3539). BIOCYC: RXN-15007
- 2-oxoglutarate + L-phenylalanine <-> keto-phenylpyruvate + L-glutamate in the CCO-CYTOSOL. L-Phenylalanine:2-oxoglutarate aminotransferase (EC 2.6.1.1), encoded by (BP1185) or (BP2858) or (BP1795). BIOCYC: RXN-10814
- L-aspartate + 2-oxoglutarate <-> oxaloacetate + L-glutamate in the CCO-CYTOSOL. L-Aspartate:2-oxoglutarate aminotransferase (EC 2.6.1.1), encoded by BP1185. BIOCYC: RXN-13697
- L-aspartate + NAD+ + H2O <-> oxaloacetate + NADH + H+ + ammonium in the CCO-CYTOSOL. 1.4.1.21-RXN-L-ASPARTATE/NAD/WATER//OXALACETIC_ACID/AMMONIUM/NADH/PROTON.60., encoded by (BP0567) or (BP1922). BIOCYC: 1.4.1.21-RXN
- L-aspartate + NADP+ + H2O <-> oxaloacetate + NADPH + H+ + ammonium in the CCO-CYTOSOL. 1.4.1.21-RXN-L-ASPARTATE/NADP/WATER//OXALACETIC_ACID/AMMONIUM/NADPH/PROTON.62., encoded by (BP0567) or (BP1922). BIOCYC: 1.4.1.21-RXN
- citrate <-> oxaloacetate + acetate in the CCO-CYTOSOL. Citrate oxaloacetate-lyase ((pro-3S)-CH2COO- -->acetate) (EC 4.1.3.6), encoded by (BP1861) or (BP1348). BIOCYC: CITLY-RXN
- N-acetyl-L-citrulline + H2O <-> L-citrulline + acetate in the CCO-CYTOSOL. N-acetyl-L-citrulline amidohydrolase (EC 3.5.1.16), encoded by (BP0655) or (BP3588). BIOCYC: RXN-7933
- N-acetylputrescine + H2O <-> putrescine + acetate in the CCO-CYTOSOL. N-Acetylputrescine acetylhydrolase (EC 3.5.1.62), encoded by BP2300. BIOCYC: ACETYLPUTRESCINE-DEACETYLASE-RXN
- hydrogen selenide + O-acetyl-L-serine <-> L-selenocysteine + acetate + H+ in the CCO-CYTOSOL. O3-Acetyl-L-serine acetate-lyase (adding hydrogen sulfide) (EC 2.5.1.47), encoded by BP0958. BIOCYC: RXN-12726
- L-ornithine + carbamoyl phosphate <-> L-citrulline + phosphate + H+ in the CCO-CYTOSOL. Carbamoyl-phosphate:L-ornithine carbamoyltransferase (EC 2.1.3.3), encoded by BP3538. BIOCYC: RXN-13482
- oxaloacetate + H+ -> CO2 + pyruvate in the CCO-CYTOSOL. Oxaloacetate carboxy-lyase (EC 1.1.1.40, 4.1.1.3, 1.1.1.38), encoded by (BP1120) or (BP3456). BIOCYC: OXALODECARB-RXN
- 2 an oxidized cytochrome c3 + (S)-lactate <-> 2 a reduced cytochrome c3 + 2 H+ + pyruvate in the CCO-CYTOSOL. L-LACTATE-DEHYDROGENASE-CYTOCHROME-RXN-L-LACTATE/Cytochromes-c3-Oxidized//PYRUVATE/Cytochromes-c3-Reduced/PROTON.74. (EC 1.1.2.3), encoded by (BP0484) or (BP1293). BIOCYC: L-LACTATE-DEHYDROGENASE-CYTOCHROME-RXN
- 2 an oxidized cytochrome c4 + (S)-lactate <-> 2 a reduced cytochrome c4 + 2 H+ + pyruvate in the CCO-CYTOSOL. L-LACTATE-DEHYDROGENASE-CYTOCHROME-RXN-L-LACTATE/Oxidized-cytochromes-C4//PYRUVATE/Reduced-cytochromes-C4/PROTON.74. (EC 1.1.2.3), encoded by (BP0484) or (BP1293). BIOCYC: L-LACTATE-DEHYDROGENASE-CYTOCHROME-RXN
- 2 an oxidized CycA1 cytochrome + (S)-lactate <-> 2 a reduced CycA1 cytochrome + 2 H+ + pyruvate in the CCO-CYTOSOL. L-LACTATE-DEHYDROGENASE-CYTOCHROME-RXN-L-LACTATE/Oxidized-CycA1-cytochromes//PYRUVATE/Reduced-CycA1-cytochromes/PROTON.80. (EC 1.1.2.3), encoded by (BP0484) or (BP1293). BIOCYC: L-LACTATE-DEHYDROGENASE-CYTOCHROME-RXN
- 2 an oxidized cytochrome c2 + (S)-lactate <-> 2 a reduced cytochrome c2 + 2 H+ + pyruvate in the CCO-CYTOSOL. L-LACTATE-DEHYDROGENASE-CYTOCHROME-RXN-L-LACTATE/Oxidized-cytochromes-c2//PYRUVATE/Reduced-cytochromes-c2/PROTON.74. (EC 1.1.2.3), encoded by (BP0484) or (BP1293). BIOCYC: L-LACTATE-DEHYDROGENASE-CYTOCHROME-RXN
- 2 an oxidized cytochrome c554 + (S)-lactate <-> 2 a reduced cytochrome c554 + 2 H+ + pyruvate in the CCO-CYTOSOL. L-LACTATE-DEHYDROGENASE-CYTOCHROME-RXN-L-LACTATE/Cytochromes-C554-Ox//PYRUVATE/Cytochromes-C554-Red/PROTON.68. (EC 1.1.2.3), encoded by (BP0484) or (BP1293). BIOCYC: L-LACTATE-DEHYDROGENASE-CYTOCHROME-RXN
- 2 an oxidized cytochrome c-553 + (S)-lactate <-> 2 a reduced cytochrome c-553 + 2 H+ + pyruvate in the CCO-CYTOSOL. L-LACTATE-DEHYDROGENASE-CYTOCHROME-RXN-L-LACTATE/Oxidized-cytochromes-c553//PYRUVATE/Reduced-cytochromes-c553/PROTON.78. (EC 1.1.2.3), encoded by (BP0484) or (BP1293). BIOCYC: L-LACTATE-DEHYDROGENASE-CYTOCHROME-RXN
- 2 an oxidized cytochrome c552 + (S)-lactate <-> 2 a reduced cytochrome c552 + 2 H+ + pyruvate in the CCO-CYTOSOL. L-LACTATE-DEHYDROGENASE-CYTOCHROME-RXN-L-LACTATE/Cytochromes-C552-Ox//PYRUVATE/Cytochromes-C552-Red/PROTON.68. (EC 1.1.2.3), encoded by (BP0484) or (BP1293). BIOCYC: L-LACTATE-DEHYDROGENASE-CYTOCHROME-RXN
- 2 an oxidized [NrfB protein] + (S)-lactate <-> 2 a reduced [NrfB protein] + 2 H+ + pyruvate in the CCO-CYTOSOL. L-LACTATE-DEHYDROGENASE-CYTOCHROME-RXN-L-LACTATE/an-oxidized-NrfB-protein//PYRUVATE/a-reduced-NrfB-protein/PROTON.75. (EC 1.1.2.3), encoded by (BP0484) or (BP1293). BIOCYC: L-LACTATE-DEHYDROGENASE-CYTOCHROME-RXN
- 2 an oxidized cytochrome cL + (S)-lactate <-> 2 a reduced cytochrome cL + 2 H+ + pyruvate in the CCO-CYTOSOL. L-LACTATE-DEHYDROGENASE-CYTOCHROME-RXN-L-LACTATE/Cytochromes-CL-Ox//PYRUVATE/Cytochromes-CL-Red/PROTON.64. (EC 1.1.2.3), encoded by (BP0484) or (BP1293). BIOCYC: L-LACTATE-DEHYDROGENASE-CYTOCHROME-RXN
- 2 an oxidized [NapC protein] + (S)-lactate <-> 2 a reduced [NapC protein] + 2 H+ + pyruvate in the CCO-CYTOSOL. L-LACTATE-DEHYDROGENASE-CYTOCHROME-RXN-L-LACTATE/Oxidized-NapC-proteins//PYRUVATE/Reduced-NapC-proteins/PROTON.72. (EC 1.1.2.3), encoded by (BP0484) or (BP1293). BIOCYC: L-LACTATE-DEHYDROGENASE-CYTOCHROME-RXN
- 2 an oxidized c-type cytochrome + (S)-lactate <-> 2 a reduced c-type cytochrome + 2 H+ + pyruvate in the CCO-CYTOSOL. (S)-lactate:ferricytochrome-c 2-oxidoreductase (EC 1.1.2.3), encoded by (BP0484) or (BP1293). BIOCYC: L-LACTATE-DEHYDROGENASE-CYTOCHROME-RXN
- keto-phenylpyruvate + L-tyrosine <-> L-phenylalanine + 4-hydroxyphenylpyruvate in the CCO-CYTOSOL. Aminotransferase (EC 2.6.1.57), encoded by (BP1795) or (BP2858). BIOCYC: RXN-15200
- keto-phenylpyruvate <-> enol-phenylpyruvate in the CCO-CYTOSOL. Phenylpyruvate keto-enol-isomerase (EC 5.3.2.1), no gene assigned. BIOCYC: PHENYLPYRUVATE-TAUTOMERASE-RXN
- a [2-aminoadipate carrier protein]-L-glutamate 5-semialdehyde + phosphate + NADP+ <-> a [2-aminoadipate carrier protein]-L-glutamate 5-phosphate + NADPH + H+ in the CCO-CYTOSOL. RXN-15006 (EC 1.2.1.38), encoded by BP2960. BIOCYC: RXN-15006
- a [2-aminoadipate carrier protein]-L-glutamate + ATP <-> a [2-aminoadipate carrier protein]-L-glutamate 5-phosphate + ADP in the CCO-CYTOSOL. RXN-15005 (EC 2.7.2.8), encoded by BP0383. BIOCYC: RXN-15005
- a [pyruvate dehydrogenase E2 protein] N6-octanoyl-L-lysine + 2 a reduced [2Fe-2S] ferredoxin + 2 a sulfurated + 2 S-adenosyl-L-methionine <-> a [pyruvate dehydrogenase E2 protein] N6-lipoyl-L-lysine + 2 an oxidized [2Fe-2S] ferredoxin + 2 an unsulfurated + 2 5'-deoxyadenosine + 2 L-methionine in the CCO-CYTOSOL. RXN-14957 (EC 2.8.1.8), encoded by BP0106. BIOCYC: RXN-14957
- a [glycine-cleavage complex H protein] N6-octanoyl-L-lysine + 2 a reduced [2Fe-2S] ferredoxin + 2 a sulfurated + 2 S-adenosyl-L-methionine <-> a [glycine-cleavage complex H protein] N6-lipoyl-L-lysine + 2 an oxidized [2Fe-2S] ferredoxin + 2 an unsulfurated + 2 5'-deoxyadenosine + 2 L-methionine in the CCO-CYTOSOL. RXN-14950 (EC 2.8.1.8), encoded by BP0106. BIOCYC: RXN-14950
- a [2-oxoglutarate-dehydrogenase E2 protein] N6-octanoyl-L-lysine + 2 a reduced [2Fe-2S] ferredoxin + 2 a sulfurated + 2 S-adenosyl-L-methionine <-> a [2-oxoglutarate dehydrogenase E2 protein] N6-lipoyl-L-lysine + 2 an oxidized [2Fe-2S] ferredoxin + 2 an unsulfurated + 2 5'-deoxyadenosine + 2 L-methionine in the CCO-CYTOSOL. RXN-14959 (EC 2.8.1.8), encoded by BP0106. BIOCYC: RXN-14959
- acetyl-CoA + L-methionine -> N-acetyl-L-methionine + CoA + H+ in the CCO-CYTOSOL. RXN0-6948 (EC 2.3.1.1), encoded by (BP2335) or (BP3807). BIOCYC: RXN0-6948
- an [L-cysteine desulfurase]-S-sulfanyl-L-cysteine + an unsulfurated <-> an [L-cysteine desulfurase]-L-cysteine + a sulfurated in the CCO-CYTOSOL. RXN-12587, encoded by BP1799. BIOCYC: RXN-12587
- a [ribosomal protein S12] L-aspartate89 + a sulfurated + a reduced electron acceptor + 2 S-adenosyl-L-methionine -> a [ribosomal protein S12]-3-methylsulfanyl-L-aspartate89 + an unsulfurated + 5'-deoxyadenosine + an oxidized electron acceptor + L-methionine + 2 H+ + S-adenosyl-L-homocysteine in the CCO-CYTOSOL. RXN0-6366 (EC 2.8.4.4), encoded by BP0545. BIOCYC: RXN0-6366
- D-arginine + an oxidized electron acceptor + H2O -> 5-guanidino-2-oxopentanoate + a reduced electron acceptor + ammonium in the CCO-CYTOSOL. D-arginine dehydrogenase (EC 1.4.99.6), encoded by (BP1818) or (BP2210). BIOCYC: RXN-7563
- 2 S-sulfanylglutathione + a reduced electron acceptor <-> bisorganyltrisulfane + an oxidized electron acceptor + hydrogen sulfide in the CCO-CYTOSOL. RXN-10851, no gene assigned. BIOCYC: RXN-10851
- (R)-lactate + an oxidized electron acceptor -> a reduced electron acceptor + pyruvate in the CCO-CYTOSOL. (R)-2-hydroxy-acid:(acceptor) 2-oxidoreductase (EC 1.1.99.6), encoded by BP3543. BIOCYC: D-2-HYDROXY-ACID-DEHYDROGENASE-RXN
- glutathione + an oxidized electron acceptor + (indole-3-yl)acetonitrile <-> (glutathion-S-yl)(1H-indol-3-yl)acetonitrile + a reduced electron acceptor in the CCO-CYTOSOL. RXN-11663 (EC 2.5.1.18), encoded by (BP3659) or (BP0075) or (BP0519) or (BP1006) or (BP1238) or (BP1270) or (BP1300) or (BP1664). BIOCYC: RXN-11663
- an oxidized electron acceptor + NADH + H+ <-> a reduced electron acceptor + NAD+ in the CCO-CYTOSOL. DPNH diaphorase (EC 1.6.99.3), encoded by BP3491. BIOCYC: NADH-DEHYDROGENASE-RXN
- N6-dimethylallyladenosine37 in tRNA + a sulfurated + a reduced electron acceptor + S-adenosyl-L-methionine -> 2-sulfanyl-N6-dimethylallyladenosine37 in tRNA + an unsulfurated + 5'-deoxyadenosine + an oxidized electron acceptor + L-methionine + H+ in the CCO-CYTOSOL. RXN-14480, encoded by (BP1041) or (BP2362). BIOCYC: RXN-14480
- an oxidized electron acceptor + (S)-2-acetolactate + H+ -> diacetyl + a reduced electron acceptor + CO2 in the CCO-CYTOSOL. RXN-6081, no gene assigned. BIOCYC: RXN-6081
- N6-dimethylallyladenosine37 in tRNA + a sulfurated + a reduced electron acceptor + 2 S-adenosyl-L-methionine -> 2-methylsulfanyl-N6-dimethylallyladenosine37 in tRNA + an unsulfurated + 5'-deoxyadenosine + an oxidized electron acceptor + L-methionine + 2 H+ + S-adenosyl-L-homocysteine in the CCO-CYTOSOL. RXN0-5063 (EC 2.8.4.3), encoded by (BP2362) or (BP1041). BIOCYC: RXN0-5063
- an unsulfurated + L-cysteine -> a sulfurated + L-alanine in the CCO-CYTOSOL. IscS (EC 2.8.1.7), encoded by BP1799. BIOCYC: RXN-12588
- 2-sulfanyl-N6-dimethylallyladenosine37 in tRNA + S-adenosyl-L-methionine -> 2-methylsulfanyl-N6-dimethylallyladenosine37 in tRNA + H+ + S-adenosyl-L-homocysteine in the CCO-CYTOSOL. RXN-14481, encoded by (BP1041) or (BP2362). BIOCYC: RXN-14481
- S-sulfanylglutathione + glutathione <-> glutathione disulfide + hydrogen sulfide in the CCO-CYTOSOL. RXN-15348, no gene assigned. BIOCYC: RXN-15348
- 5-methyltetrahydropteroyl tri-L-glutamate + seleno-L-homocysteine <-> L-selenomethionine + tetrahydropteroyl tri-L-glutamate in the CCO-CYTOSOL. RXN-12730 (EC 2.1.1.14), encoded by BP2543. BIOCYC: RXN-12730
- H2O + 2-aminoprop-2-enoate -> ammonium + pyruvate in the CCO-CYTOSOL. 2-Aminoacrylate aminohydrolase, no gene assigned. BIOCYC: RXN-8899
- (E)-1-(L-cystein-S-yl)-N-hydroxy-omega-(methylsulfanyl)octan-1-imine + H2O -> (E)-N-hydroxy-8-(methylsulfanyl)octimidothioate + ammonium + pyruvate in the CCO-CYTOSOL. RXNQT-4322 (EC 4.4.1.13), encoded by (BP0112) or (BP0815). BIOCYC: RXNQT-4322
- S-(4-hydroxy-2-methylpentan-2-yl)-L-cysteine -> 4-methyl-4-sulfanylpentan-2-ol + 2-aminoprop-2-enoate in the CCO-CYTOSOL. RXN-19555, encoded by (BP0815) or (BP0112). BIOCYC: RXN-19555
- a uridine32 in tRNA <-> a pseudouridine32 in tRNA in the CCO-CYTOSOL. Pus9p (EC 5.4.99.28), encoded by BP1147. BIOCYC: RXN-11842
- S-(4-hydroxy-2-methylpentan-2-yl)-L-cysteine + H2O -> 4-methyl-4-sulfanylpentan-2-ol + ammonium + pyruvate in the CCO-CYTOSOL. RXN-19556 (EC 4.4.1.13), encoded by (BP0815) or (BP0112). BIOCYC: RXN-19556
- uridine2457 in 23S rRNA <-> a pseudouridine2457 in 23S rRNA in the CCO-CYTOSOL. 23S rRNA pseudouridine2457 synthase (EC 5.4.99.20), encoded by BP1147. BIOCYC: RXN-11834
- uridine2605 in 23S rRNA <-> a pseudouridine2605 in 23S rRNA in the CCO-CYTOSOL. 23S rRNA pseudouridine2605 synthase (EC 5.4.99.22), encoded by BP1147. BIOCYC: RXN-11836
- (E)-1-(L-cystein-S-yl)-N-hydroxy-omega-(methylsulfanyl)pentan-1-imine + H2O -> (E)-N-hydroxy-5-(methylsulfanyl)pentimidothioate + ammonium + pyruvate in the CCO-CYTOSOL. RXNQT-4319 (EC 4.4.1.13), encoded by (BP0112) or (BP0815). BIOCYC: RXNQT-4319
- uridine955/2504/2580 in 23S rRNA <-> a pseudouridine955/2504/2580 in 23S rRNA in the CCO-CYTOSOL. 23S rRNA pseudouridine955/2504/2580 synthase (EC 5.4.99.24), encoded by (BP0477) or (BP1147). BIOCYC: RXN-11838
- a uridine2604 in 23S rRNA <-> a pseudouridine2604 in 23S rRNA in the CCO-CYTOSOL. 23S rRNA pseudouridine2604 synthase (EC 5.4.99.21), encoded by BP1147. BIOCYC: RXN-11835
- (E)-1-(L-cystein-S-yl)-N-hydroxy-2-(4-hydroxyphenyl)ethan-1-imine + H2O -> (Z)-N-hydroxy-2-(4-hydroxyphenyl)acetimidothioate + H+ + ammonium + pyruvate in the CCO-CYTOSOL. S-(hydroxyphenylacetothiohydroximoyl)-L-cysteinephenylacetothiohydroximate-lyase (deaminating (EC 4.4.1.13), encoded by (BP0112) or (BP0815). BIOCYC: RXN-19596
- a 23S rRNA uridine1911/1915/1917 <-> a pseudouridine1911/1915/1917 in 23S rRNA in the CCO-CYTOSOL. 23S rRNA pseudouridine1911/1915/1917 synthase (EC 5.4.99.23), encoded by BP1147. BIOCYC: RXN-11837
- 5,10-methylene-tetrahydromethanopterin + 3-methyl-2-oxobutanoate + H2O <-> tetrahydromethanopterin + 2-dehydropantoate in the CCO-CYTOSOL. RXN-15635 (EC 2.1.2.11), encoded by BP2850. BIOCYC: RXN-15635
- 2-oxoadipate + NAD+ + CoA -> glutaryl-CoA + NADH + CO2 in the CCO-CYTOSOL. 2-KETO-ADIPATE-DEHYDROG-RXN (EC 1.2.1.-), encoded by BP1124. BIOCYC: 2-KETO-ADIPATE-DEHYDROG-RXN
- glutaryl-CoA + an oxidized electron-transfer flavoprotein + 2 H+ <-> crotonyl-CoA + a reduced electron-transfer flavoprotein + CO2 in the CCO-CYTOSOL. glutaryl coenzyme A dehydrogenase (EC 1.3.8.6), encoded by BP1537. BIOCYC: GLUTARYL-COA-DEHYDROGENASE-RXN
- (3R)-3-hydroxybutanoyl-CoA <-> crotonyl-CoA + H2O in the CCO-CYTOSOL. 3-HYDROXBUTYRYL-COA-DEHYDRATASE-RXN (EC 4.2.1.55), encoded by BP3706. BIOCYC: 3-HYDROXBUTYRYL-COA-DEHYDRATASE-RXN
- ubiquinone-6 + a reduced electron-transfer flavoprotein <-> ubiquinol-6 + an oxidized electron-transfer flavoprotein + H+ in the CCO-CYTOSOL. 1.5.5.1-RXN-YEAST, encoded by BP2403. BIOCYC: 1.5.5.1-RXN-YEAST
- cis-vaccenoyl-CoA + an oxidized electron-transfer flavoprotein + H+ -> (2E,11Z)-octadecenoyl-CoA + a reduced electron-transfer flavoprotein in the CCO-CYTOSOL. RXN-17784 (EC 1.3.8.-), encoded by (BP3308) or (BP0310) or (BP0420) or (BP0421) or (BP0625) or (BP0634) or (BP0640) or (BP0652) or (BP0653) or (BP0670) or (BP0964) or (BP1445) or (BP2340) or (BP3191). BIOCYC: RXN-17784
- (2E,11Z)-octadecenoyl-CoA + H2O -> (S)-3-hydroxy-(11Z)-octadecenoyl-CoA in the CCO-CYTOSOL. RXN-17785 (EC 4.2.1.17), encoded by (BP0029) or (BP0145) or (BP0309) or (BP0417) or (BP0635) or (BP0669) or (BP1702) or (BP1782) or (BP1808) or (BP2550) or (BP2677) or (BP3198) or (BP3277) or (BP3304). BIOCYC: RXN-17785
- (S)-3-hydroxy-(11Z)-octadecenoyl-CoA + NAD+ -> 3-oxo-(11Z)-octadecenoyl-CoA + NADH + H+ in the CCO-CYTOSOL. RXN-17786 (EC 1.1.1.35), encoded by BP1917. BIOCYC: RXN-17786
- 3-oxo-(11Z)-octadecenoyl-CoA + CoA -> palmitoleoyl-CoA + acetyl-CoA in the CCO-CYTOSOL. RXN-17787 (EC 2.3.1.16), encoded by BP2759. BIOCYC: RXN-17787
- hydrogencarbonate + acetyl-CoA + ATP -> malonyl-CoA + ADP + phosphate + H+ in the CCO-CYTOSOL. Acetyl-CoA:carbon-dioxide ligase (ADP-forming) (EC 6.4.1.2), encoded by (BP0883) or (BP0889) or (BP1910) or (BP2996) or (BP2997) or (BP3591). BIOCYC: ACETYL-COA-CARBOXYLTRANSFER-RXN
- a lignoceroyl-[acp] + malonyl-CoA + H+ <-> a 3-oxohexacosanoyl-[acp] + CoA + CO2 in the CCO-CYTOSOL. RXN-10059 (EC 2.3.1.41), encoded by (BP2439) or (BP2443). BIOCYC: RXN-10059
- a 3-oxohexacosanoyl-[acp] + NADPH + H+ -> a (3R)-3-hydroxyhexacosanoyl-[acp] + NADP+ in the CCO-CYTOSOL. RXN-10060 (EC 1.1.1.100), encoded by (BP3246) or (BP2554) or (BP2441) or (BP1785) or (BP1672) or (BP1150) or (BP1128) or (BP0624) or (BP0466) or (BP2094) or (BP0859). BIOCYC: RXN-10060
- a (3R)-3-hydroxyhexacosanoyl-[acp] <-> a trans-hexacos-2-enoyl-[acp] + H2O in the CCO-CYTOSOL. 3-hydroxycerotyl-[acp] dehydrase (EC 4.2.1.59), encoded by (BP3246) or (BP0624). BIOCYC: RXN-10061
- a behenoyl-[acp] + malonyl-CoA + H+ <-> a 3-oxotetracosanoyl-[acp] + CoA + CO2 in the CCO-CYTOSOL. 3-oxo-lignoceroyl-[acyl-carrier protein] synthase (EC 2.3.1.41), encoded by (BP2439) or (BP2443). BIOCYC: RXN1G-499
- a 3-oxotetracosanoyl-[acp] + NADPH + H+ -> a (3R)-3-hydroxytetracosanoyl-[acp] + NADP+ in the CCO-CYTOSOL. 3-oxo-lignoceroyl-[acyl-carrier protein] reductase (EC 1.1.1.100), encoded by (BP3246) or (BP2554) or (BP2441) or (BP1785) or (BP1672) or (BP1150) or (BP1128) or (BP0624) or (BP0466) or (BP2094) or (BP0859). BIOCYC: RXN1G-508
- a (3R)-3-hydroxytetracosanoyl-[acp] <-> a trans-tetracos-2-enoyl-[acp] + H2O in the CCO-CYTOSOL. 3-hydroxylignoceroyl-[acyl-carrier protein] dehydratase (EC 4.2.1.59), encoded by (BP3246) or (BP0624). BIOCYC: RXN1G-517
- an arachidoyl-[acp] + malonyl-CoA + H+ <-> a 3-oxodocosanoyl-[acp] + CoA + CO2 in the CCO-CYTOSOL. 3-oxo-behenoyl-[acp] synthase (EC 2.3.1.41), encoded by (BP2439) or (BP2443). BIOCYC: RXN1G-445
- a 3-oxodocosanoyl-[acp] + NADPH + H+ -> a (3R)-3-hydroxydocosanoyl-[acp] + NADP+ in the CCO-CYTOSOL. RXN1G-469-R-3-hydroxybehenoyl-ACPs/NADP//3-oxo-behenoyl-ACPs/NADPH/PROTON.64. (EC 1.1.1.100), encoded by (BP3246) or (BP2554) or (BP2441) or (BP1785) or (BP1672) or (BP1150) or (BP1128) or (BP0624) or (BP0466) or (BP2094) or (BP0859). BIOCYC: RXN1G-469
- a (3R)-3-hydroxydocosanoyl-[acp] <-> a (2E)-docos-2-enoyl-[acp] + H2O in the CCO-CYTOSOL. 3-hydroxybehenoyl-[acyl-carrier protein] dehydratase (EC 4.2.1.59), encoded by (BP3246) or (BP0624). BIOCYC: RXN1G-363
- a 3-oxodocosanoyl-[acp] + NADPH + H+ -> a (3R)-3-hydroxydocosanoyl-[acp] + NADP+ in the CCO-CYTOSOL. RXN1G-157-R-3-hydroxybehenoyl-ACPs/NADP//3-oxo-behenoyl-ACPs/NADPH/PROTON.64. (EC 1.1.1.100), encoded by (BP3246) or (BP2554) or (BP2441) or (BP1785) or (BP1672) or (BP1150) or (BP1128) or (BP0624) or (BP0466) or (BP2094) or (BP0859). BIOCYC: RXN1G-157
- a malonyl-[acp] + icosanoyl-CoA + H+ <-> a 3-oxodocosanoyl-[acp] + CoA + CO2 in the CCO-CYTOSOL. 3-oxo-behenoyl-[acyl-carrier protein] synthase (EC 2.3.1.41, 2.3.1.179), encoded by (BP2439) or (BP2443). BIOCYC: RXN1G-460
- a stearoyl-[acp] + malonyl-CoA + H+ <-> a 3-oxoicosanoyl-[acp] + CoA + CO2 in the CCO-CYTOSOL. 3-oxo-arachidoyl-[acp] synthase (EC 2.3.1.41), encoded by (BP2439) or (BP2443). BIOCYC: RXN1G-368
- a 3-oxoicosanoyl-[acp] + NADPH + H+ -> a (3R)-3-hydroxyicosanoyl-[acp] + NADP+ in the CCO-CYTOSOL. 3-oxo-arachidoyl-[acp] reductase (EC 1.1.1.100), encoded by (BP3246) or (BP2554) or (BP2441) or (BP1785) or (BP1672) or (BP1150) or (BP1128) or (BP0624) or (BP0466) or (BP2094) or (BP0859). BIOCYC: RXN1G-349